# Cardiolipin Biosynthesis CL(14:0/18:1(9Z)/20:3(8Z,11Z,14Z)/20:4(8Z,11Z,14Z,17Z)) (SMP0083127, PW084145)

Organism: Caenorhabditis elegans
Category: Metabolic

## Summary
Cardiolipin (CL) is an important component of the inner mitochondrial membrane where it constitutes about 20% of the total lipid composition. It is essential for the optimal function of numerous enzymes that are involved in mitochondrial energy metabolism (Wikipedia). Cardiolipin biosynthesis occurs mainly in the mitochondria, but there also exists an alternative synthesis route for CDP-diacylglycerol that takes place in the endoplasmic reticulum. This second route may supplement this pathway. All membrane-localized enzymes are coloured dark green in the image. First, dihydroxyacetone phosphate (or glycerone phosphate) from glycolysis is used by the cytosolic enzyme glycerol-3-phosphate dehydrogenase [NAD(+)] to synthesize sn-glycerol 3-phosphate. Second, the mitochondrial outer membrane enzyme glycerol-3-phosphate acyltransferase esterifies an acyl-group to the sn-1 position of sn-glycerol 3-phosphate to form 1-acyl-sn-glycerol 3-phosphate (lysophosphatidic acid or LPA). Third, the enzyme 1-acyl-sn-glycerol-3-phosphate acyltransferase converts LPA into phosphatidic acid (PA or 1,2-diacyl-sn-glycerol 3-phosphate) by esterifying an acyl-group to the sn-2 position of the glycerol backbone. PA is then transferred to the inner mitochondrial membrane to continue cardiolipin synthesis. Fourth, magnesium-dependent phosphatidate cytidylyltransferase catalyzes the conversion of PA into CDP-diacylglycerol. Fifth, CDP-diacylglycerol--glycerol-3-phosphate 3-phosphatidyltransferase synthesizes phosphatidylglycerophosphate (PGP). Sixth, phosphatidylglycerophosphatase and protein-tyrosine phosphatase dephosphorylates PGP to form phosphatidylglycerol (PG). Last, cardiolipin synthase catalyzes the synthesis of cardiolipin by transferring a phosphatidyl group from a second CDP-diacylglycerol to PG.

## Reactions and transport
1. NADH + Dihydroxyacetone phosphate + Hydrogen Ion => NAD + Glycerol 3-phosphate; catalysed by Glycerol-3-phosphate dehydrogenase [NAD(+)], cytoplasmic (gpdh-2)
2. Tetradecanoyl-CoA + Glycerol 3-phosphate => Coenzyme A + LPA(14:0/0:0); catalysed by Probable glycerol-3-phosphate acyltransferase, mitochondrial (acl-6)
3. Oleoyl-CoA + LPA(14:0/0:0) => Coenzyme A + PA(14:0/18:1(9Z)); catalysed by Putative 1-acyl-sn-glycerol-3-phosphate acyltransferase acl-1 (acl-1)
4. Transport: PA(14:0/18:1(9Z)) [Mitochondrial Outer Membrane] => PA(14:0/18:1(9Z)) [Mitochondrial Inner Membrane]
5. Cytidine triphosphate + PA(14:0/18:1(9Z)) => CDP-DG(14:0/18:1(9Z)) + Pyrophosphate; catalysed by Phosphatidate cytidylyltransferase (cdgs-1); EC 2.7.7.41
6. CDP-DG(14:0/18:1(9Z)) + Glycerol 3-phosphate => Cytidine monophosphate + PGP(14:0/18:1(9Z)); catalysed by CDP-diacylglycerol--glycerol-3-phosphate 3-phosphatidyltransferase (pgs-1); EC 2.7.8.5
7. Water + PGP(14:0/18:1(9Z)) => PG(14:0/18:1(9Z)) + Phosphate; catalysed by Uncharacterized protein (F13D11.3)
8. PG(14:0/18:1(9Z)) + CDP-DG(20:3(8Z,11Z,14Z)/20:4(8Z,11Z,14Z,17Z)) => Cytidine monophosphate + CL(14:0/18:1(9Z)/20:3(8Z,11Z,14Z)/20:4(8Z,11Z,14Z,17Z)); catalysed by Probable cardiolipin synthase (CMP-forming) (crls-1)

## Linked pathways
Glycolysis via Dihydroxyacetone phosphate

## Proteins
Probable glycerol-3-phosphate dehydrogenase 2 (gpdh-2, P34517); Probable cardiolipin synthase (CMP-forming) (crls-1, O01916); Uncharacterized protein (F13D11.3, Q19388); CDP-diacylglycerol--glycerol-3-phosphate 3-phosphatidyltransferase (pgs-1, Q9BL79); Phosphatidate cytidylyltransferase (cdgs-1, P53439); Putative 1-acyl-sn-glycerol-3-phosphate acyltransferase acl-1 (acl-1, Q93841); Probable glycerol-3-phosphate acyltransferase, mitochondrial (acl-6, Q22949)

## Metabolites
CDP-DG(14:0/18:1(9Z)); CDP-DG(20:3(8Z,11Z,14Z)/20:4(8Z,11Z,14Z,17Z)); CL(14:0/18:1(9Z)/20:3(8Z,11Z,14Z)/20:4(8Z,11Z,14Z,17Z)); Coenzyme A; Cytidine monophosphate; Cytidine triphosphate; Dihydroxyacetone phosphate; Glycerol 3-phosphate; Hydrogen Ion; LPA(14:0/0:0); NAD; NADH; Oleoyl-CoA; PA(14:0/18:1(9Z)); PG(14:0/18:1(9Z)); PGP(14:0/18:1(9Z)); Phosphate; Pyrophosphate; Tetradecanoyl-CoA; Water

## References
PMID 22409430, PMID 28978773, PMID 26121959